Oxidative Phosphorylation in an organism or community that the file does not name
Subsystem of 1174 (emmaatlls/git_repository_emma), a genome-scale metabolic model of an organism or community that the file does not name. It holds 30 reactions and 61 genes.
The model file names no subsystems; reactions are grouped by the subsystem or pathway that their identifiers have in BiGG, VMH, KEGG or MetaCyc, so a group may be only a fragment of its pathway.

1. ATP synthase (four protons for one ATP) (periplasm) (ATPS4rpp), EC 3.6.3.14
   ADP [cytosol] + 4 H+ [periplasm] + Phosphate [cytosol] ⇌ ATP [cytosol] + H2O [cytosol] + 3 H+ [cytosol]
   Genes: (CMLODL_00128 and CMLODL_00129 and CMLODL_00130 and CMLODL_00131 and CMLODL_00132 and CMLODL_00133 and CMLODL_00134) or (CMLODL_00128 and CMLODL_00130 and CMLODL_00131 and CMLODL_00132 and CMLODL_00133 and CMLODL_00134 and CMLODL_00135)

2. Cytochrome oxidase bd (ubiquinol-8: 2 protons) (CYTBD)
   2 H+ [cytosol] + 0.5 O2 [cytosol] + Ubiquinol-8 [cytosol] → H2O [cytosol] + 2 H+ [extracellular space] + Ubiquinone-8 [cytosol]
   Genes: CMLODL_01244 and CMLODL_01245

3. Cytochrome oxidase bd (ubiquinol-8: 2 protons) (periplasm) (CYTBDpp)
   2 H+ [cytosol] + 0.5 O2 [cytosol] + Ubiquinol-8 [cytosol] → H2O [cytosol] + 2 H+ [periplasm] + Ubiquinone-8 [cytosol]
   Genes: CMLODL_01244 and CMLODL_01245

4. Glucose dehydrogenase (ubiquinone-8 as acceptor) (periplasm) (GLCDpp)
   D-Glucose [periplasm] + H2O [periplasm] + Ubiquinone-8 [cytosol] → D-Gluconate [periplasm] + H+ [periplasm] + Ubiquinol-8 [cytosol]
   Genes: CMLODL_02182 or CMLODL_03971

5. Hydrogenase (ubiquinone-8: 2 protons) (periplasm) (HYD1pp)
   Hydrogen [cytosol] + 2 H+ [cytosol] + Ubiquinone-8 [cytosol] → 2 H+ [periplasm] + Ubiquinol-8 [cytosol]
   Genes: CMLODL_00111

6. Hydrogenase (Demethylmenaquinone-8: 2 protons) (periplasm) (HYD3pp), EC 1.18.99.1
   2-Demethylmenaquinone 8 [cytosol] + Hydrogen [cytosol] + 2 H+ [cytosol] → 2-Demethylmenaquinol 8 [cytosol] + 2 H+ [periplasm]
   Genes: CMLODL_00111

7. D-lactate dehydrogenase (LDH_D2)
   D-Lactate + Ubiquinone-8 → Pyruvate + Ubiquinol-8  (cytosol)
   Genes: CMLODL_04845 and CMLODL_05490 and CMLODL_05491

8. L-Lactate dehydrogenase (ubiquinone) (L_LACD2), EC 1.1.2.3
   L-Lactate + Ubiquinone-8 → Pyruvate + Ubiquinol-8  (cytosol)
   Genes: CMLODL_04049 or CMLODL_05024

9. NADH dehydrogenase (ubiquinone-8 & 3 protons) (periplasm) (NADH16pp), EC 1.6.5.3
   4 H+ [cytosol] + Nicotinamide adenine dinucleotide - reduced [cytosol] + Ubiquinone-8 [cytosol] → 3 H+ [periplasm] + Nicotinamide adenine dinucleotide [cytosol] + Ubiquinol-8 [cytosol]
   Genes: CMLODL_03361 and CMLODL_03363

10. NADH dehydrogenase (ubiquinone-8 ) (NADH5)
   H+ + Nicotinamide adenine dinucleotide - reduced + Ubiquinone-8 → Nicotinamide adenine dinucleotide + Ubiquinol-8  (cytosol)
   Genes: CMLODL_01952 or CMLODL_02281 or CMLODL_04925 or (CMLODL_03361 and CMLODL_03365)

11. NADH dehydrogenase (demethylmenaquinone-8 & 0 protons) (NADH9)
   2-Demethylmenaquinone 8 + H+ + Nicotinamide adenine dinucleotide - reduced → 2-Demethylmenaquinol 8 + Nicotinamide adenine dinucleotide  (cytosol)
   Genes: CMLODL_01952 or CMLODL_02281 or CMLODL_04925 or (CMLODL_03361 and CMLODL_03365) or (CMLODL_03363 and CMLODL_03365)

12. NADPH Quinone Reductase (Ubiquinone-8) (NADPHQR2)
   H+ + Nicotinamide adenine dinucleotide phosphate - reduced + Ubiquinone-8 → Nicotinamide adenine dinucleotide phosphate + Ubiquinol-8  (cytosol)
   Genes: CMLODL_04017

13. NAD transhydrogenase (NADTRHD), EC 1.6.1.1, 1.6.1.2, 1.6.1.3
   Nicotinamide adenine dinucleotide + Nicotinamide adenine dinucleotide phosphate - reduced → Nicotinamide adenine dinucleotide - reduced + Nicotinamide adenine dinucleotide phosphate  (cytosol)
   Genes: CMLODL_03061 or (CMLODL_05091 and CMLODL_05094)

14. Polyphosphate kinase (PPK)
   ATP + Phosphate → ADP + Diphosphate  (cytosol)
   Genes: CMLODL_02466 or CMLODL_04414

15. Polyphosphate kinase (PPK2)
   ATP + Diphosphate → ADP + Inorganic triphosphate  (cytosol)
   Genes: CMLODL_02466 or CMLODL_04414

16. Succinate dehyrdogenase (SUCD4)
   Flavin adenine dinucleotide reduced + Ubiquinone-8 → Flavin adenine dinucleotide oxidized + Ubiquinol-8  (cytosol)
   Genes: (CMLODL_01603 and CMLODL_01841 and CMLODL_03466) or (CMLODL_03807 and CMLODL_03808 and CMLODL_03809)

17. Succinate dehydrogenase (irreversible) (SUCDi)
   Ubiquinone-8 + Succinate → Fumarate + Ubiquinol-8  (cytosol)
   Genes: CMLODL_03807 or (CMLODL_03806 and CMLODL_03807) or (CMLODL_03807 and CMLODL_03809) or (CMLODL_03806 and CMLODL_03807 and CMLODL_03809)

18. NAD(P) transhydrogenase (periplasm) (THD2pp), EC 1.6.1.1
   2 H+ [periplasm] + Nicotinamide adenine dinucleotide - reduced [cytosol] + Nicotinamide adenine dinucleotide phosphate [cytosol] → 2 H+ [cytosol] + Nicotinamide adenine dinucleotide [cytosol] + Nicotinamide adenine dinucleotide phosphate - reduced [cytosol]
   Genes: CMLODL_05091 and CMLODL_05094

19. Thioredoxin reductase (NADPH) (TRDR), EC 1.6.4.5, 1.8.1.9
   H+ + Nicotinamide adenine dinucleotide phosphate - reduced + Oxidized thioredoxin → Nicotinamide adenine dinucleotide phosphate + Reduced thioredoxin  (cytosol)
   Genes: CMLODL_01257 or CMLODL_02525 or CMLODL_02616 or CMLODL_03997 or CMLODL_04791 or (CMLODL_01943 and CMLODL_03997) or (CMLODL_02480 and CMLODL_03997) or (CMLODL_03997 and CMLODL_04594)

20. Ubiquinol   cytochrome c reductase (CYO1_KT)
   2 Ferricytochrome c C42H52FeN8O6S2 [cytosol] + 2 H+ [cytosol] + Ubiquinol-8 [cytosol] → 2 Ferrocytochrome c C42H53FeN8O6S2 [cytosol] + 2 H+ [periplasm] + Ubiquinone-8 [cytosol]
   Genes: CMLODL_00688 and CMLODL_00689 and CMLODL_00690

21. CYO1b
   2 Ferrocytochrome c C42H53FeN8O6S2 + 0.5 O2 → 2 Ferricytochrome c C42H52FeN8O6S2 + H2O  (cytosol)
   Genes: CMLODL_03302

22. Cytochrome c oxidase aa3  2 protons1 electron    periplasm (CYTCAA3pp)
   2 Ferrocytochrome c C42H53FeN8O6S2 [cytosol] + 2 H+ [cytosol] + 0.5 O2 [cytosol] → 2 Ferricytochrome c C42H52FeN8O6S2 [cytosol] + H2O [cytosol] + 2 H+ [periplasm]
   Genes: CMLODL_04089 and CMLODL_04091 and CMLODL_04093 and CMLODL_04094

23. Cytochrome c oxidase bb3  05 protons1 electron    periplasm (CYTCBB3pp)
   2 Ferrocytochrome c C42H53FeN8O6S2 [cytosol] + H+ [cytosol] + 0.5 O2 [cytosol] → 2 Ferricytochrome c C42H52FeN8O6S2 [cytosol] + H2O [cytosol] + H+ [periplasm]
   Genes: (CMLODL_02420 and CMLODL_02421 and CMLODL_02423) or (CMLODL_02420 and CMLODL_02421 and CMLODL_02422 and CMLODL_02423)

24. Hydrogenase (menaquinone8: 2 protons) (periplasm) (HYD2pp)
   Hydrogen [cytosol] + 2 H+ [cytosol] + Menaquinone 8 [cytosol] → 2 H+ [periplasm] + Menaquinol 8 [cytosol]
   Genes: CMLODL_00111

25. Nitrate reductase (Menaquinol-8) (NO3R2)
   2 H+ [cytosol] + Menaquinol 8 [cytosol] + Nitrate [cytosol] → H2O [cytosol] + 2 H+ [extracellular space] + Menaquinone 8 [cytosol] + Nitrite [cytosol]
   Genes: CMLODL_03386

26. L-Lactate dehydrogenase (menaquinone) (L_LACD3), EC 1.1.2.3
   L-Lactate + Menaquinone 8 → Menaquinol 8 + Pyruvate  (cytosol)
   Genes: CMLODL_04049 or CMLODL_05024

27. Quinol monooxygenase (menaquinol 8) (QMO3)
   Menaquinol 8 + 2 O2 → 2 H+ + Menaquinone 8 + 2 Superoxide anion  (cytosol)

28. NADH dehydrogenase (menaquinone-8 & 0 protons) (NADH10)
   H+ + Menaquinone 8 + Nicotinamide adenine dinucleotide - reduced → Menaquinol 8 + Nicotinamide adenine dinucleotide  (cytosol)
   Genes: CMLODL_01952 or CMLODL_02281 or CMLODL_04925 or (CMLODL_03361 and CMLODL_03365) or (CMLODL_03363 and CMLODL_03365)

29. NADPH Quinone Reductase (Menaquinone-8) (NADPHQR3)
   H+ + Menaquinone 8 + Nicotinamide adenine dinucleotide phosphate - reduced → Menaquinol 8 + Nicotinamide adenine dinucleotide phosphate  (cytosol)
   Genes: CMLODL_01418 or CMLODL_01952

30. Nitrite Reductase (NADH) (NTRIR2x), EC 1.7.1.15, 1.7.1.4
   5 H+ + 3 Nicotinamide adenine dinucleotide - reduced + Nitrite → 2 H2O + 3 Nicotinamide adenine dinucleotide + Ammonium  (cytosol)
   Genes: CMLODL_03385 or (CMLODL_03384 and CMLODL_03385)